Path2Models BMID000000141454: Steroid degradation
Organism: Kitasatospora setae (strain ATCC 33774 / DSM 43861 / JCM 3304 / KCC A-0304 / NBRC 14216 / KM-6054)
8 reactions and 3 genes.
The model assigns no subsystems; reactions are grouped by the KEGG pathway of their KEGG reaction, so a group may be only a fragment of its pathway. Arrows are two-way because the pipeline did not curate directions.

1. cholest-4-en-3-one,NADH:oxygen oxidoreductase (26-hydroxylating), EC 1.14.13.141
   H2O + 3-oxocholest-4-en-26-ol + NAD(+) <=> H(+) + NADH(2-) + dioxygen + cholest-4-en-3-one  (intracellular)
   Genes: MetaCyc_GJFD_6171_MONOMER

2. Cholesterol:oxygen oxidoreductase, EC 1.1.3.6
   cholesterol + dioxygen <=> hydrogen peroxide + cholest-4-en-3-one  (intracellular)
   Genes: MetaCyc_GJFD_3095_MONOMER

3. androsta-1,4-diene-3,17-dione,NADH:oxygen oxidoreductase (9alpha-hydroxylating), EC 1.14.13.142
   H2O + 9alpha-hydroxyandrosta-1,4-diene-3,17-dione + NAD(+) <=> H(+) + NADH(2-) + androsta-1,4-diene-3,17-dione + dioxygen  (intracellular)
   Genes: MetaCyc_GJFD_6223_MONOMER

4. androstenedione:acceptor Delta1-oxidoreductase, EC 1.3.99.4
   androstenedione + an oxidized electron acceptor <=> AH2 + androsta-1,4-diene-3,17-dione  (intracellular)

5. 3,4-Dihydroxy-9,10-secoandrosta-1,3,5(10)-triene-9,17-dione:oxygen 4,5-oxidoreductase (decyclizing), EC 1.13.11.25
   H(+) + 3-Hydroxy-5,9,17-trioxo-4,5:9,10-disecoandrosta-1(10),2-dien-4-oate <=> 3,4-dihydroxy-9,10-secoandrosta-1,3,5(10)-triene-9,17-dione + dioxygen  (intracellular)

6. 3-hydroxy-9,10-secoandrosta-1,3,5(10)-triene-9,17-dione,FMNH2:oxygen oxidoreductase, EC 1.14.14.12
   H(+) + H2O + 3,4-dihydroxy-9,10-secoandrosta-1,3,5(10)-triene-9,17-dione + flavin mononucleotide <=> FMNH2 + dioxygen + 3-hydroxy-9,10-secoandrosta-1,3,5(10)-triene-9,17-dione  (intracellular)

7. R09885
   3-hydroxy-9,10-secoandrosta-1,3,5(10)-triene-9,17-dione <=> 9alpha-hydroxyandrosta-1,4-diene-3,17-dione  (intracellular)

8. 4,5:9,10-diseco-3-hydroxy-5,9,17-trioxoandrosta-1(10),2-diene-4-oate hydrolase ( (2Z,4Z)-2-hydroxyhexa-2,4-dienoate-forming), EC 3.7.1.17
   H2O + 3-Hydroxy-5,9,17-trioxo-4,5:9,10-disecoandrosta-1(10),2-dien-4-oate <=> H(+) + 2-Hydroxy-cis-hex-2,4-dienoate + 9,17-dioxo-1,2,3,4,10,19-hexanorandrostan-5-oate  (intracellular)

Genes: MetaCyc_GJFD_6171_MONOMER, MetaCyc_GJFD_6223_MONOMER, MetaCyc_GJFD_3095_MONOMER